Styrene degradation in Ferroglobus placidus (strain DSM 10642 / AEDII12DO)
Subsystem of Path2Models BMID000000140830, a genome-scale metabolic model of Ferroglobus placidus (strain DSM 10642 / AEDII12DO). It holds 3 reactions and 5 genes.
The model assigns no subsystems; reactions are grouped by the KEGG pathway of their KEGG reaction, so a group may be only a fragment of its pathway. Arrows are two-way because the pipeline did not curate directions.

1. 2-phenylacetamide amidohydrolase (MNXR706_i), EC 3.5.1.4
   H(+) + H2O + 2-phenylacetamide <-> H(+) + NH4(+) + phenylacetate  (intracellular)
   Genes: FERP_RS01995

2. R05551 (MNXR55043_i), EC 3.5.1.4, 3.5.1.49
   H2O + acrylamide <-> acrylate + NH4(+)  (intracellular)
   Genes: FERP_RS01995

3. R05509 (MNXR16161_i), EC 2.8.3.12
   acetate + acryloyl-CoA(4-) <-> acrylate + acetyl-CoA(4-)  (intracellular)
   Genes: FERP_RS05800 or FERP_RS05805 or FERP_RS08980 or FERP_RS08985

Genes: FERP_RS01995, FERP_RS05800, FERP_RS05805, FERP_RS08980, FERP_RS08985